Microbial metabolism in diverse environments - Pseudomonas aeruginosa MTB-1 (part 2 of 3)
KEGG pathway paem01120
Organism: Pseudomonas aeruginosa MTB-1 (Prokaryotes > Bacteria > other Gammaproteobacteria > Pseudomonas)
Derived from the reference map by orthology, which does not show that the pathway is active here.

Dimethylsulfoniopropionate (DMSP) degradation, demethylation pathway, DMSP => methanethiol (module M00990, partly present)
Step 3: 3-(Methylthio)propanoyl-CoA <=> 3-(Methylthio)acryloyl-CoA. 3-(Methylthio)propanoyl-CoA + Acceptor <=> 3-(Methylthio)acryloyl-CoA + Reduced acceptor (R11130, EC 1.3.99.41). Catalysed by 3-(methylsulfanyl)propanoyl-CoA dehydrogenase: U769_02580, U769_02585, U769_02590, U769_03855, U769_19335, U769_28580.
Step 4: 3-(Methylthio)acryloyl-CoA <=> Methanethiol + Acetaldehyde. Reaction R10936. No gene is listed for this step.

Further reactions
Acetyl-CoA <=> Malonyl-CoA. ATP + Acetyl-CoA + HCO3- <=> ADP + Orthophosphate + Malonyl-CoA (R00742, EC 6.4.1.2). Catalysed by acetyl-CoA carboxylase, biotin carboxylase subunit: U769_02530, U769_26600; acetyl-CoA carboxylase carboxyl transferase subunit alpha: U769_06695; acetyl-CoA carboxylase carboxyl transferase subunit beta: U769_09340; acetyl-CoA carboxylase biotin carboxyl carrier protein: U769_02525, U769_26595.
3-Hydroxypropionyl-CoA <=> Propenoyl-CoA. 3-Hydroxypropionyl-CoA <=> Propenoyl-CoA + H2O (R03045, EC 4.2.1.17). Catalysed by enoyl-CoA hydratase: U769_06935, U769_17600; 3-hydroxyacyl-CoA dehydrogenase / enoyl-CoA hydratase / 3-hydroxybutyryl-CoA epimerase: U769_17035; 3-hydroxyacyl-CoA dehydrogenase / enoyl-CoA hydratase / 3-hydroxybutyryl-CoA epimerase / enoyl-CoA isomerase: fadB.
Propenoyl-CoA <=> Propanoyl-CoA. Propanoyl-CoA + NADP+ <=> Propenoyl-CoA + NADPH + H+ (R00919, EC 1.3.1.-). Catalysed by acrylyl-CoA reductase (NADPH): U769_16510.
(R)-3-Hydroxybutanoyl-CoA <=> Crotonoyl-CoA. (R)-3-Hydroxybutanoyl-CoA <=> Crotonoyl-CoA + H2O (R03027, EC 4.2.1.55). Catalysed by 3-hydroxybutyryl-CoA dehydratase: U769_08350.
Oxaloacetate + Acetyl-CoA <=> Citrate. Citrate + CoA <=> Acetyl-CoA + H2O + Oxaloacetate (R00351, EC 2.3.3.1, 2.3.3.5). Catalysed by citrate synthase: gltA (U769_17840); 2-methylcitrate synthase: U769_22180.
Isocitrate <=> Oxalosuccinate. Isocitrate + NADP+ <=> Oxalosuccinate + NADPH + H+ (R01899, EC 1.1.1.42). Catalysed by isocitrate dehydrogenase: U769_12050, U769_12055.
Oxalosuccinate <=> 2-Oxoglutarate. Oxalosuccinate <=> 2-Oxoglutarate + CO2 (R00268, EC 1.1.1.42). Catalysed by isocitrate dehydrogenase: U769_12050, U769_12055.
2-Oxoglutarate <=> L-Glutamate. L-Glutamate + NADP+ + H2O <=> 2-Oxoglutarate + Ammonia + NADPH + H+ (R00248, EC 1.4.1.13, 1.4.1.4). Catalysed by glutamate dehydrogenase (NADP+): U769_25130; glutamate synthase (NADPH) large chain: gltB (U769_27555); glutamate synthase (NADPH) small chain: U769_27550.
Delta1-Piperideine-2-carboxylate <=> L-Pipecolate. L-Pipecolate + NADP+ <=> Delta1-Piperideine-2-carboxylate + NADPH + H+ (R02203, EC 1.5.1.21). Catalysed by delta1-piperideine-2-carboxylate reductase: U769_19495.
L-Pipecolate <=> (S)-2,3,4,5-Tetrahydropyridine-2-carboxylate. (S)-2,3,4,5-Tetrahydropyridine-2-carboxylate <=> L-Pipecolate (R08414). Catalysed by L-pipecolate oxidase: U769_20655.
L-2-Aminoadipate 6-semialdehyde <=> L-2-Aminoadipate (R13037). Catalysed by L-aminoadipate-semialdehyde dehydrogenase: U769_20660.
2-(1,2-Epoxy-1,2-dihydrophenyl)acetyl-CoA <=> 2-Oxepin-2(3H)-ylideneacetyl-CoA (R09837, EC 5.3.3.18). Catalysed by 2-(1,2-epoxy-1,2-dihydrophenyl)acetyl-CoA isomerase: U769_27275.
3-Oxo-5,6-dehydrosuberyl-CoA <=> 5-Carboxy-2-pentenoyl-CoA. 3-Oxo-5,6-dehydrosuberyl-CoA + CoA <=> 5-Carboxy-2-pentenoyl-CoA + Acetyl-CoA (R09839, EC 2.3.1.223). Catalysed by 2-(1,2-epoxy-1,2-dihydrophenyl)acetyl-CoA isomerase: U769_27275.
5-Carboxy-2-pentenoyl-CoA <=> (3S)-3-Hydroxyadipyl-CoA. 5-Carboxy-2-pentenoyl-CoA + H2O <=> (3S)-3-Hydroxyadipyl-CoA (R06942, EC 4.2.1.17). Catalysed by enoyl-CoA hydratase: U769_06935, U769_17600; 3-hydroxyacyl-CoA dehydrogenase / enoyl-CoA hydratase / 3-hydroxybutyryl-CoA epimerase: U769_17035; 3-hydroxyacyl-CoA dehydrogenase / enoyl-CoA hydratase / 3-hydroxybutyryl-CoA epimerase / enoyl-CoA isomerase: fadB.
(3S)-3-Hydroxyadipyl-CoA <=> 3-Oxoadipyl-CoA. (3S)-3-Hydroxyadipyl-CoA + NAD+ <=> 3-Oxoadipyl-CoA + NADH + H+ (R06941, EC 1.1.1.157, 1.1.1.35). Catalysed by 3-hydroxybutyryl-CoA dehydrogenase: U769_06940, U769_17605; 3-hydroxyacyl-CoA dehydrogenase / enoyl-CoA hydratase / 3-hydroxybutyryl-CoA epimerase: U769_17035; 3-hydroxyacyl-CoA dehydrogenase / enoyl-CoA hydratase / 3-hydroxybutyryl-CoA epimerase / enoyl-CoA isomerase: fadB.
3-Oxoadipyl-CoA <=> Succinyl-CoA. Succinyl-CoA + Acetyl-CoA <=> CoA + 3-Oxoadipyl-CoA (R00829, EC 2.3.1.16, 2.3.1.174). Catalysed by acetyl-CoA acyltransferase: U769_07520, fadA, U769_10240; 3-oxoadipyl-CoA thiolase: U769_01140.
Acetate <=> Acetyl-CoA. ATP + Acetate + CoA <=> AMP + Diphosphate + Acetyl-CoA (R00235, EC 6.2.1.1). Catalysed by acetyl-CoA synthetase: U769_12440, U769_21375, U769_25995.
10-Formyltetrahydrofolate <=> 5,10-Methenyltetrahydrofolate. 5,10-Methenyltetrahydrofolate + H2O <=> 10-Formyltetrahydrofolate + H+ (R01655, EC 3.5.4.9). Catalysed by methylenetetrahydrofolate dehydrogenase (NADP+) / methenyltetrahydrofolate cyclohydrolase: U769_16730.
5,10-Methenyltetrahydrofolate <=> 5,10-Methylenetetrahydrofolate. 5,10-Methylenetetrahydrofolate + NADP+ <=> 5,10-Methenyltetrahydrofolate + NADPH (R01220, EC 1.5.1.5). Catalysed by methylenetetrahydrofolate dehydrogenase (NADP+) / methenyltetrahydrofolate cyclohydrolase: U769_16730.
5,10-Methylenetetrahydrofolate <=> 5-Methyltetrahydrofolate. 5-Methyltetrahydrofolate + NAD+ <=> 5,10-Methylenetetrahydrofolate + NADH + H+ (R07168, EC 1.5.1.54). Catalysed by methylenetetrahydrofolate reductase (NADH): U769_02215.
5-Aminopentanal <=> 5-Aminopentanoate. 5-Aminopentanal + NAD+ + H2O <=> 5-Aminopentanoate + NADH + H+ (R12215, EC 1.2.1.19). Catalysed by aminobutyraldehyde dehydrogenase: U769_14170.
Nicotinate <=> 6-Hydroxynicotinate. Nicotinate + H2O + 2 Ferricytochrome <=> 6-Hydroxynicotinate + 2 Ferrocytochrome + 2 H+ (R09473, EC 1.17.2.1). Catalysed by nicotinate dehydrogenase subunit A: U769_17735; nicotinate dehydrogenase subunit B: U769_17740.
p-Cumate <=> cis-2,3-Dihydroxy-2,3-dihydro-p-cumate. p-Cumate + Oxygen + NADH + H+ <=> cis-2,3-Dihydroxy-2,3-dihydro-p-cumate + NAD+ (R05247, EC 1.14.12.25). Catalysed by p-cumate 2,3-dioxygenase subunit alpha: U769_14865; p-cumate 2,3-dioxygenase subunit beta: U769_14855.
3-Oxopropanoate <=> Acetyl-CoA. 3-Oxopropanoate + CoA + NAD+ <=> Acetyl-CoA + CO2 + NADH + H+ (R00705, EC 1.2.1.18, 1.2.1.27). Catalysed by malonate-semialdehyde dehydrogenase (acetylating) / methylmalonate-semialdehyde dehydrogenase: U769_00680, U769_07040, U769_22435.
3-Oxopropanoate <=> Acetyl-CoA. 3-Oxopropanoate + CoA + NADP+ <=> Acetyl-CoA + CO2 + NADPH + H+ (R00706, EC 1.2.1.18). Catalysed by malonate-semialdehyde dehydrogenase (acetylating) / methylmalonate-semialdehyde dehydrogenase: U769_00680, U769_07040, U769_22435.
Oxaloacetate <=> Phosphoenolpyruvate. ATP + Oxaloacetate <=> ADP + Phosphoenolpyruvate + CO2 (R00341, EC 4.1.1.49). Catalysed by phosphoenolpyruvate carboxykinase (ATP): U769_28605.
(S)-Malate <=> Pyruvate + CO2. (S)-Malate + NADP+ <=> Pyruvate + CO2 + NADPH + H+ (R00216, EC 1.1.1.40). Catalysed by malate dehydrogenase (oxaloacetate-decarboxylating)(NADP+): U769_27605.
Nitrate <=> Nitrite. Nitrate + Hydroquinone <=> Nitrite + Quinone + H2O (R09497, EC 1.7.5.1). Catalysed by nitrate reductase / nitrite oxidoreductase, alpha subunit: U769_05490; nitrate reductase / nitrite oxidoreductase, beta subunit: narH; nitrate reductase gamma subunit: U769_05505.
Acetaldehyde <=> Acetate. Acetaldehyde + NAD+ + H2O <=> Acetate + NADH + H+ (R00710, EC 1.2.1.3). Catalysed by aldehyde dehydrogenase (NAD+): U769_26860.
Acetate <=> Acetyl-CoA. ATP + Acetate + CoA <=> ADP + Acetyl-CoA + Orthophosphate (R00229, EC 6.2.1.13). Catalysed by acetate---CoA ligase (ADP-forming): U769_20720, U769_27265.
Acetaldehyde <=> Acetate. Acetaldehyde + NADP+ + H2O <=> Acetate + NADPH + H+ (R00711, EC 1.2.1.-). Catalysed by aldehyde dehydrogenase: U769_04730, U769_15355.
Glycolate <=> Glyoxylate. Glycolate + NADP+ <=> Glyoxylate + NADPH + H+ (R00465, EC 1.1.1.79). Catalysed by glyoxylate/hydroxypyruvate/2-ketogluconate reductase: U769_05375.
Glycolate <=> Glyoxylate. Glycolate + Oxygen <=> Glyoxylate + Hydrogen peroxide (R00475, EC 1.1.3.15). Catalysed by glycolate dehydrogenase FAD-linked subunit: U769_29430; glycolate dehydrogenase FAD-binding subunit: glcE (U769_29425); glycolate dehydrogenase iron-sulfur subunit: glcF (U769_29420).
Glycolate <=> Glyoxylate. Glycolate + Acceptor <=> Glyoxylate + Reduced acceptor (R00476, EC 1.1.99.14). Catalysed by glycolate dehydrogenase FAD-linked subunit: U769_29430; glycolate dehydrogenase FAD-binding subunit: glcE; glycolate dehydrogenase iron-sulfur subunit: glcF.
Glycolate <=> Glyoxylate. Glycolate + NAD+ <=> Glyoxylate + NADH + H+ (R00717, EC 1.1.1.29). Catalysed by glycerate dehydrogenase: U769_25330.
Succinate <=> Succinyl-CoA. Succinyl-CoA + Acetate <=> Acetyl-CoA + Succinate (R10343, EC 2.8.3.18). Catalysed by succinyl-CoA:acetate CoA-transferase: U769_29920.
Fumarate + Acetoacetate <=> 4-Fumarylacetoacetate. Acetoacetate + Fumarate <=> 4-Fumarylacetoacetate + H2O (R01364, EC 3.7.1.2). Catalysed by fumarylacetoacetase: U769_15240.
(S)-Malate <=> Glyoxylate. (S)-Malate + CoA <=> Acetyl-CoA + H2O + Glyoxylate (R00472, EC 2.3.3.9). Catalysed by malate synthase: U769_02470.
Pyruvate <=> Phosphoenolpyruvate. ATP + Pyruvate <=> ADP + Phosphoenolpyruvate (R00200, EC 2.7.1.40). Catalysed by pyruvate kinase: U769_18270, U769_23320.
Phosphonoacetaldehyde <=> Acetaldehyde. Phosphonoacetaldehyde + H2O <=> Acetaldehyde + Orthophosphate (R00747, EC 3.11.1.1). Catalysed by phosphonoacetaldehyde hydrolase: U769_19195.
Pyruvate <=> Acetyl-CoA. Pyruvate + CoA + NAD+ <=> Acetyl-CoA + CO2 + NADH + H+ (R00209, EC 1.2.1.104). Catalysed by pyruvate dehydrogenase E1 component: aceE (U769_27450); dihydrolipoyl dehydrogenase: U769_13955, U769_17805, U769_26505; pyruvate dehydrogenase E2 component (dihydrolipoyllysine-residue acetyltransferase): U769_04085, U769_27455.
Pyruvate + Succinate semialdehyde <=> 2,4-Dihydroxyhept-2-enedioate. Succinate semialdehyde + Pyruvate <=> 2,4-Dihydroxyhept-2-enedioate (R01647, EC 4.1.2.52). Catalysed by 4-hydroxy-2-oxoheptanedioate aldolase: U769_04205.
Succinate semialdehyde <=> Succinate. Succinate semialdehyde + NAD+ + H2O <=> Succinate + NADH + H+ (R00713, EC 1.2.1.16). Catalysed by succinate-semialdehyde dehydrogenase / glutarate-semialdehyde dehydrogenase: gabD.
Succinate semialdehyde <=> Succinate. Succinate semialdehyde + NADP+ + H2O <=> Succinate + NADPH + H+ (R00714, EC 1.2.1.16, 1.2.1.79). Catalysed by succinate-semialdehyde dehydrogenase / glutarate-semialdehyde dehydrogenase: gabD.
(S)-3-Hydroxybutanoyl-CoA <=> Acetoacetyl-CoA. (S)-3-Hydroxybutanoyl-CoA + NADP+ <=> Acetoacetyl-CoA + NADPH + H+ (R01976, EC 1.1.1.157). Catalysed by 3-hydroxybutyryl-CoA dehydrogenase: U769_06940, U769_17605.
4-Methylcatechol <=> 3-Methyl-cis,cis-hexadienedioate. 4-Methylcatechol + Oxygen <=> 3-Methyl-cis,cis-hexadienedioate (R05299, EC 1.13.11.1). Catalysed by catechol 1,2-dioxygenase: U769_12690.
3-Methyl-cis,cis-hexadienedioate <=> 3-Methylmuconolactone (R09229, EC 5.5.1.1). Catalysed by muconate cycloisomerase: U769_12680.
Adipyl-CoA <=> 5-Carboxy-2-pentenoyl-CoA. Adipyl-CoA + FAD <=> 5-Carboxy-2-pentenoyl-CoA + FADH2 (R06943, EC 1.3.99.-). Catalysed by acyl-CoA dehydrogenase: U769_17590.
L-Glutamate <=> L-Glutamine. 2 L-Glutamate + NADP+ <=> L-Glutamine + 2-Oxoglutarate + NADPH + H+ (R00114, EC 1.4.1.13). Catalysed by glutamate synthase (NADPH) large chain: gltB; glutamate synthase (NADPH) small chain: U769_27550.
L-Glutamate <=> 2-Oxoglutarate. L-Glutamate + NAD+ + H2O <=> 2-Oxoglutarate + Ammonia + NADH + H+ (R00243, EC 1.4.1.2). Catalysed by glutamate dehydrogenase: U769_09585.
2-Oxoglutarate <=> Succinyl-CoA. 2-Oxoglutarate + CoA + NAD+ <=> Succinyl-CoA + CO2 + NADH + H+ (R08549, EC 1.2.1.105). Catalysed by 2-oxoglutarate dehydrogenase E1 component: U769_17815; dihydrolipoyl dehydrogenase: U769_13955, U769_17805, U769_26505; 2-oxoglutarate dehydrogenase E2 component (dihydrolipoamide succinyltransferase): U769_17810.
4-Aminobutanoate <=> Succinate semialdehyde. 4-Aminobutanoate + 2-Oxoglutarate <=> Succinate semialdehyde + L-Glutamate (R01648, EC 2.6.1.19). Catalysed by 5-aminovalerate/4-aminobutyrate aminotransferase: U769_01365.
L-Glutamate <=> L-Glutamyl-tRNA(Glu). tRNA(Glu) + L-Glutamate + ATP <=> L-Glutamyl-tRNA(Glu) + Diphosphate + AMP (R05578, EC 6.1.1.17). Catalysed by glutamyl-tRNA synthetase: U769_09210.
L-Glutamyl-tRNA(Glu) <=> (S)-4-Amino-5-oxopentanoate. L-Glutamyl-tRNA(Glu) + NADPH + H+ <=> (S)-4-Amino-5-oxopentanoate + tRNA(Glu) + NADP+ (R04109, EC 1.2.1.70). Catalysed by glutamyl-tRNA reductase: U769_25540.
(S)-4-Amino-5-oxopentanoate <=> 5-Aminolevulinate. 5-Aminolevulinate <=> (S)-4-Amino-5-oxopentanoate (R02272, EC 5.4.3.8). Catalysed by glutamate-1-semialdehyde 2,1-aminomutase: U769_04400, U769_04950, U769_30310.
5-Aminolevulinate <=> Porphobilinogen. 2 5-Aminolevulinate <=> Porphobilinogen + 2 H2O (R00036, EC 4.2.1.24). Catalysed by porphobilinogen synthase: U769_28865.
Porphobilinogen <=> Hydroxymethylbilane. 4 Porphobilinogen + H2O <=> Hydroxymethylbilane + 4 Ammonia (R00084, EC 2.5.1.61). Catalysed by hydroxymethylbilane synthase: U769_28955.
Hydroxymethylbilane <=> Uroporphyrinogen III. Hydroxymethylbilane <=> Uroporphyrinogen III + H2O (R03165, EC 4.2.1.75). Catalysed by uroporphyrinogen-III synthase: U769_28950.
Uroporphyrinogen III <=> Precorrin 2. 2 S-Adenosyl-L-methionine + Uroporphyrinogen III <=> 2 S-Adenosyl-L-homocysteine + Precorrin 2 (R03194, EC 2.1.1.107). Catalysed by uroporphyrin-III C-methyltransferase / precorrin-2 dehydrogenase / sirohydrochlorin ferrochelatase: U769_12115; uroporphyrin-III C-methyltransferase: U769_02600, U769_16825; uroporphyrin-III C-methyltransferase: U769_28945.
Precorrin 2 <=> Sirohydrochlorin. Precorrin 2 + NAD+ <=> Sirohydrochlorin + NADH + H+ (R03947, EC 1.3.1.76). Catalysed by uroporphyrin-III C-methyltransferase / precorrin-2 dehydrogenase / sirohydrochlorin ferrochelatase: U769_12115.
Isocitrate <=> Glyoxylate. Isocitrate <=> Succinate + Glyoxylate (R00479, EC 4.1.3.1). Catalysed by isocitrate/methylisocitrate lyase: U769_12000.
3-Phospho-D-glycerate <=> 3-Phosphonooxypyruvate. 3-Phospho-D-glycerate + NAD+ <=> 3-Phosphonooxypyruvate + NADH + H+ (R01513, EC 1.1.1.95). Catalysed by D-3-phosphoglycerate dehydrogenase / 2-oxoglutarate reductase: U769_01625.
D-Glyceraldehyde 3-phosphate <=> 3-Phospho-D-glycerate. D-Glyceraldehyde 3-phosphate + NADP+ + H2O <=> 3-Phospho-D-glycerate + NADPH + H+ (R01058, EC 1.2.1.9). Catalysed by glyceraldehyde-3-phosphate dehydrogenase (NADP+): U769_13600.
D-Ribose 5-phosphate <=> 5-Phospho-alpha-D-ribose 1-diphosphate. ATP + D-Ribose 5-phosphate <=> AMP + 5-Phospho-alpha-D-ribose 1-diphosphate (R01049, EC 2.7.6.1). Catalysed by ribose-phosphate pyrophosphokinase: U769_25565.
N6-Hydroxy-L-lysine <=> N6-Acetyl-N6-hydroxy-L-lysine. Acetyl-CoA + N6-Hydroxy-L-lysine <=> CoA + N6-Acetyl-N6-hydroxy-L-lysine (R03168, EC 2.3.1.102). Catalysed by acetyl CoA:N6-hydroxylysine acetyl transferase: U769_13095.
L-Serine <=> O-Acetyl-L-serine. L-Serine + Acetyl-CoA <=> O-Acetyl-L-serine + CoA (R00586, EC 2.3.1.30). Catalysed by serine O-acetyltransferase: U769_05790.
Hydrogen sulfide + O-Acetyl-L-serine <=> Acetate + L-Cysteine. O-Acetyl-L-serine + Hydrogen sulfide <=> L-Cysteine + Acetate (R00897, EC 2.5.1.47). Catalysed by cysteine synthase: U769_11610, U769_20485.
L-Serine <=> 5,10-Methylenetetrahydromethanopterin. L-Serine + 5,6,7,8-Tetrahydromethanopterin <=> 5,10-Methylenetetrahydromethanopterin + Glycine + H2O (R09099, EC 2.1.2.1). Catalysed by glycine hydroxymethyltransferase: glyA.
2-Phospho-D-glycerate <=> 3-Phospho-D-glycerate (R01518, EC 5.4.2.12). Catalysed by 2,3-bisphosphoglycerate-independent phosphoglycerate mutase: U769_28015.
6-Phospho-D-gluconate <=> 6-Phospho-2-dehydro-D-gluconate. 6-Phospho-D-gluconate + NAD+ <=> 6-Phospho-2-dehydro-D-gluconate + NADH + H+ (R02032, EC 1.1.1.43). Catalysed by phosphogluconate 2-dehydrogenase: U769_13890.
6-Phospho-D-gluconate <=> 6-Phospho-2-dehydro-D-gluconate. 6-Phospho-D-gluconate + NADP+ <=> 6-Phospho-2-dehydro-D-gluconate + NADPH + H+ (R02034, EC 1.1.1.43). Catalysed by phosphogluconate 2-dehydrogenase: U769_13890.
alpha-D-Glucose 6-phosphate <=> beta-D-Fructose 6-phosphate (R02740, EC 5.3.1.9). Catalysed by glucose-6-phosphate isomerase: U769_25990.
Toluate <=> cis-1,2-Dihydroxy-4-methylcyclohexa-3,5-diene-1-carboxylate. Toluate + Oxygen + NADPH + H+ <=> cis-1,2-Dihydroxy-4-methylcyclohexa-3,5-diene-1-carboxylate + NADP+ (R05291, EC 1.14.12.-). Catalysed by benzoate/toluate 1,2-dioxygenase subunit alpha: U769_12635; benzoate/toluate 1,2-dioxygenase subunit beta: U769_12640; benzoate/toluate 1,2-dioxygenase reductase component: U769_12645.
cis-1,2-Dihydroxy-4-methylcyclohexa-3,5-diene-1-carboxylate <=> 4-Methylcatechol. cis-1,2-Dihydroxy-4-methylcyclohexa-3,5-diene-1-carboxylate + NADP+ <=> 4-Methylcatechol + CO2 + NADPH + H+ (R05293, EC 1.3.1.67). Catalysed by dihydroxycyclohexadiene carboxylate dehydrogenase: benD.
Homogentisate <=> 4-Maleylacetoacetate. Homogentisate + Oxygen <=> 4-Maleylacetoacetate (R02519, EC 1.13.11.5). Catalysed by homogentisate 1,2-dioxygenase: U769_15235.
4-Maleylacetoacetate <=> 4-Fumarylacetoacetate (R03181, EC 5.2.1.2). Catalysed by maleylacetoacetate isomerase: U769_12860, U769_15245.
2,5-Dihydroxybenzoate <=> Maleylpyruvate. 2,5-Dihydroxybenzoate + Oxygen <=> Maleylpyruvate (R02656, EC 1.13.11.4). Catalysed by gentisate 1,2-dioxygenase: U769_12875.
3-Fumarylpyruvate <=> Fumarate + Pyruvate. 3-Fumarylpyruvate + H2O <=> Fumarate + Pyruvate (R01085, EC 3.7.1.20). Catalysed by fumarylpyruvate hydrolase: U769_12870.
4-Hydroxybenzoate <=> Phenol. 4-Hydroxybenzoate <=> Phenol + CO2 (R01238, EC 4.1.1.61). Catalysed by flavin prenyltransferase: U769_04745.
3,4-Dihydroxybenzoate <=> 3-Carboxy-cis,cis-muconate. 3,4-Dihydroxybenzoate + Oxygen <=> 3-Carboxy-cis,cis-muconate (R01631, EC 1.13.11.3). Catalysed by protocatechuate 3,4-dioxygenase, alpha subunit: U769_00800; protocatechuate 3,4-dioxygenase, beta subunit: U769_00795.
Formate <=> CO2. Formate + NAD+ <=> H+ + CO2 + NADH (R00519, EC 1.17.1.9). Catalysed by formate dehydrogenase major subunit: U769_26410, U769_26415; formate dehydrogenase iron-sulfur subunit: U769_26405; formate dehydrogenase subunit gamma: U769_26400.
4-Hydroxybenzoate <=> 3,4-Dihydroxybenzoate. 4-Hydroxybenzoate + Oxygen + NADPH + H+ <=> 3,4-Dihydroxybenzoate + NADP+ + H2O (R01298, EC 1.14.13.2). Catalysed by p-hydroxybenzoate 3-monooxygenase: U769_01240.
4-Hydroxybenzoate <=> 4-Hydroxybenzoyl-CoA. 4-Hydroxybenzoyl-CoA + H2O <=> 4-Hydroxybenzoate + CoA (R01301, EC 3.1.2.23). Catalysed by 4-hydroxybenzoyl-CoA thioesterase: U769_20940.
Benzoate <=> (1R,6S)-1,6-Dihydroxycyclohexa-2,4-diene-1-carboxylate. Benzoate + NADPH + H+ + Oxygen <=> (1R,6S)-1,6-Dihydroxycyclohexa-2,4-diene-1-carboxylate + NADP+ (R05622, EC 1.14.12.10). Catalysed by benzoate/toluate 1,2-dioxygenase subunit alpha: U769_12635; benzoate/toluate 1,2-dioxygenase subunit beta: U769_12640; benzoate/toluate 1,2-dioxygenase reductase component: U769_12645.
Formaldehyde <=> Formate. Formaldehyde + NAD+ + H2O <=> Formate + NADH + H+ (R00604, EC 1.2.1.46). Catalysed by glutathione-independent formaldehyde dehydrogenase: U769_29790.
S-(Hydroxymethyl)glutathione <=> S-Formylglutathione. S-(Hydroxymethyl)glutathione + NAD+ <=> S-Formylglutathione + NADH + H+ (R06983, EC 1.1.1.284). Catalysed by S-(hydroxymethyl)glutathione dehydrogenase / alcohol dehydrogenase: U769_06745.
S-Formylglutathione <=> Formate. S-Formylglutathione + H2O <=> Formate + Glutathione (R00527, EC 3.1.2.12). Catalysed by S-formylglutathione hydrolase: U769_06750.
D-Gluconic acid <=> 6-Phospho-D-gluconate. ATP + D-Gluconic acid <=> ADP + 6-Phospho-D-gluconate (R01737, EC 2.7.1.12). Catalysed by gluconokinase: U769_13615.
D-Gluconic acid <=> 2-Keto-D-gluconic acid. D-Gluconic acid + NADP+ <=> 2-Keto-D-gluconic acid + NADPH + H+ (R01739, EC 1.1.1.215). Catalysed by glyoxylate/hydroxypyruvate/2-ketogluconate reductase: U769_05375.
2-Keto-D-gluconic acid <=> 6-Phospho-2-dehydro-D-gluconate. ATP + 2-Keto-D-gluconic acid <=> ADP + 6-Phospho-2-dehydro-D-gluconate (R02658, EC 2.7.1.13). Catalysed by dehydrogluconokinase: U769_13900.
D-Gluconic acid <=> 2-Keto-D-gluconic acid. D-Gluconic acid + FAD <=> 2-Keto-D-gluconic acid + FADH2 (R01741, EC 1.1.99.3). Catalysed by gluconate 2-dehydrogenase alpha chain: U769_13880; gluconate 2-dehydrogenase gamma chain: U769_13885; gluconate 2-dehydrogenase (acceptor) , cytochrome c subunit: U769_13875.
2-Dehydro-3-deoxy-D-gluconate <=> (4S)-4,6-Dihydroxy-2,5-dioxohexanoate. 2-Dehydro-3-deoxy-D-gluconate + NAD+ <=> (4S)-4,6-Dihydroxy-2,5-dioxohexanoate + NADH + H+ (R01542, EC 1.1.1.127). Catalysed by 2-dehydro-3-deoxy-D-gluconate 5-dehydrogenase: U769_14065.
L-Aspartate 4-semialdehyde <=> (2S,4S)-4-Hydroxy-2,3,4,5-tetrahydrodipicolinate. L-Aspartate 4-semialdehyde + Pyruvate <=> (2S,4S)-4-Hydroxy-2,3,4,5-tetrahydrodipicolinate + H2O (R10147, EC 4.3.3.7). Catalysed by 4-hydroxy-tetrahydrodipicolinate synthase: U769_01115, U769_03885, U769_20765.
2-Oxohept-3-enedioate <=> 2,4-Dihydroxyhept-2-enedioate. 2-Oxohept-3-enedioate + H2O <=> 2,4-Dihydroxyhept-2-enedioate (R04132, EC 4.2.1.-). Catalysed by 2-oxo-hept-3-ene-1,7-dioate hydratase: U769_04210.
3-Hydroxypimeloyl-CoA <=> 3-Oxopimeloyl-CoA. 3-Hydroxypimeloyl-CoA + NAD+ <=> 3-Oxopimeloyl-CoA + NADH + H+ (R05305, EC 1.1.1.35). Catalysed by 3-hydroxyacyl-CoA dehydrogenase / enoyl-CoA hydratase / 3-hydroxybutyryl-CoA epimerase: U769_17035; 3-hydroxyacyl-CoA dehydrogenase / enoyl-CoA hydratase / 3-hydroxybutyryl-CoA epimerase / enoyl-CoA isomerase: fadB.
3-Oxopimeloyl-CoA <=> Glutaryl-CoA. 3-Oxopimeloyl-CoA + CoA <=> Glutaryl-CoA + Acetyl-CoA (R05586, EC 2.3.1.16). Catalysed by acetyl-CoA acyltransferase: U769_07520, fadA, U769_10240.
Xanthine <=> Urate. Xanthine + NAD+ + H2O <=> Urate + NADH + H+ (R02103, EC 1.17.1.4). Catalysed by xanthine dehydrogenase YagR molybdenum-binding subunit: U769_15975; xanthine dehydrogenase YagS FAD-binding subunit: U769_15980; xanthine dehydrogenase small subunit: U769_18140; xanthine dehydrogenase large subunit: U769_18145; xanthine dehydrogenase YagT iron-sulfur-binding subunit: U769_15985.
5-Hydroxyisourate <=> 5-Hydroxy-2-oxo-4-ureido-2,5-dihydro-1H-imidazole-5-carboxylate. 5-Hydroxyisourate + H2O <=> 5-Hydroxy-2-oxo-4-ureido-2,5-dihydro-1H-imidazole-5-carboxylate (R06601, EC 3.5.2.17). Catalysed by 5-hydroxyisourate hydrolase: U769_18170.
(S)-Allantoin <=> Allantoate. (S)-Allantoin + H2O <=> Allantoate (R02425, EC 3.5.2.5). Catalysed by allantoinase: U769_18175.
Allantoate <=> (S)-Ureidoglycolate + Urea. Allantoate + H2O <=> (S)-Ureidoglycolate + Urea (R02422, EC 3.5.3.4). Catalysed by allantoicase: U769_18185.
Urea <=> HCO3- + Ammonia. Urea + 2 H2O <=> HCO3- + 2 Ammonia (R13420, EC 3.5.1.5). Catalysed by urease subunit alpha: ureC (U769_26700); urease subunit beta: ureB (U769_26695); urease subunit gamma: ureA (U769_26685).
Ammonia <=> L-Glutamine. ATP + L-Glutamate + Ammonia <=> ADP + Orthophosphate + L-Glutamine (R00253, EC 6.3.1.2). Catalysed by glutamine synthetase: U769_01515, U769_01525, U769_08065, U769_15080, U769_17925, glnA (U769_27955), U769_30235, U769_30305.
(S)-Ureidoglycine <=> (S)-Ureidoglycolate. (S)-Ureidoglycine + H2O <=> (S)-Ureidoglycolate + Ammonia (R05554, EC 3.5.3.26). Catalysed by (S)-ureidoglycine aminohydrolase: U769_20060.
Acrylic acid <=> Propenoyl-CoA. Acetyl-CoA + Acrylic acid <=> Acetate + Propenoyl-CoA (R05509, EC 2.8.3.12). Catalysed by glutaconate CoA-transferase, subunit A: U769_01130; glutaconate CoA-transferase, subunit B: U769_01135.
Acrylic acid <=> Acrylamide. Acrylic acid + Ammonia <=> Acrylamide + H2O (R05551, EC 3.5.1.4). Catalysed by amidase: U769_04035, amiE (U769_08015), U769_22865, U769_23385.
3'-Phosphoadenylyl sulfate <=> Adenylyl sulfate. 3'-Phosphoadenylyl sulfate + H2O <=> Adenylyl sulfate + Orthophosphate (R00508, EC 3.1.3.7). Catalysed by 3'(2'), 5'-bisphosphate nucleotidase: U769_28515.
O-Succinyl-L-homoserine + Hydrogen sulfide <=> L-Homocysteine + Succinate (R01288, EC 2.5.1.-). Catalysed by O-succinylhomoserine sulfhydrylase: U769_09365.
Hydrogen sulfide <=> Polysulfide. n Hydrogen sulfide + n Quinone <=> Polysulfide + n Hydroquinone (R10152, EC 1.8.5.4). Catalysed by sulfide:quinone oxidoreductase: U769_12375, U769_13510.
Thiosulfate <=> Sulfite. Thiosulfate + Cyanide ion <=> Sulfite + Thiocyanate (R01931, EC 2.8.1.1). Catalysed by thiosulfate/3-mercaptopyruvate sulfurtransferase: U769_19290, U769_27155; thiosulfate sulfurtransferase: glpE (U769_03015).
Carbamoyl phosphate <=> Ammonia + CO2. ATP + Ammonia + HCO3- <=> ADP + Carbamoyl phosphate + H2O (R00150, EC 2.7.2.2). Catalysed by carbamate kinase: U769_28505.
